Nitrogen metabolism in Yarrowia lipolytica (strain CLIB 122 / E 150)
Subsystem of Path2Models BMID000000140996, a genome-scale metabolic model of Yarrowia lipolytica (strain CLIB 122 / E 150). It holds 6 reactions and 6 genes.
The model assigns no subsystems; reactions are grouped by the KEGG pathway of their KEGG reaction, so a group may be only a fragment of its pathway. Arrows are two-way because the pipeline did not curate directions.

- H(+) + L-glutamine zwitterion + ADP + phosphate ⇌ NH4(+) + ATP + L-glutamate in the intracellular. L-Glutamate:ammonia ligase (ADP-forming) (EC 6.3.1.2), encoded by YALI0D13024g or YALI0F00506g.
- H(+) + 2-oxoglutarate + L-glutamine zwitterion + NADPH ⇌ NADP(+) + 2 L-glutamate in the intracellular. L-Glutamate:NADP+ oxidoreductase (transaminating) (EC 1.4.1.13), encoded by YALI0B19998g or YALI0E09603g or YALI0F17820g.
- H(+) + NADH(2-) + 2-oxoglutarate + L-glutamine zwitterion ⇌ NAD(+) + 2 L-glutamate in the intracellular. L-glutamate:NAD+ oxidoreductase (transaminating) (EC 1.4.1.14), encoded by YALI0B19998g or YALI0E09603g or YALI0F17820g.
- H2O + NAD(+) + L-glutamate ⇌ H(+) + NADH(2-) + NH4(+) + 2-oxoglutarate in the intracellular. L-glutamate:NAD+ oxidoreductase (deaminating) (EC 1.4.1.2, 1.4.1.3, 1.4.1.4), encoded by YALI0E09603g or YALI0F17820g or YALI0B19998g.
- H2O + NADP(+) + L-glutamate ⇌ H(+) + NH4(+) + 2-oxoglutarate + NADPH in the intracellular. L-Glutamate:NADP+ oxidoreductase (deaminating) (EC 1.4.1.13, 1.4.1.2, 1.4.1.3, 1.4.1.4), encoded by YALI0F17820g or YALI0B19998g or YALI0E09603g.
- H(+) + bicarbonate ⇌ CO(2) + H2O in the intracellular. carbonate hydro-lyase (carbon-dioxide-forming) (EC 1.6.5.4, 4.2.1.1), encoded by YALI0F21406g.

Genes: YALI0B19998g, YALI0E09603g, YALI0F17820g, YALI0D13024g, YALI0F00506g, YALI0F21406g